Phenylobacterium-zucineum (paromita98/RECONSTRUCTION-OF-GENOME-SCALE-METABOLIC-MODEL): Exchange and demand reactions
Organism: Phenylobacterium zucineum
171 reactions.

Boundary reactions, extracellular space, both ways: Phosphate; Mn2+; Zn2+; Sulfate; Co2+; Nitrate; fe3; Na+; H+; NH3; Ca2+; Cu2+; Fe2+; K+; Molybdate; Cl-; Mg; H2O; CO2; O2.
Boundary reactions, extracellular space, leaves the system: L-Glutamate; D-Glucose; Heme; L-Lysine; L-Aspartate; L-Arginine; L-Glutamine; Ornithine; Choline; Galactose; Putrescine; L-Histidine; L-Proline; Xylose; L-Valine; L-Threonine; Maltose; L-Arabinose; Ni2+; Spermidine; H2S2O3; Carnitine; BET; Ferrichrome; crotonobetaine; L-Malate; Citrate; L-Methionine; L-Cysteine; Pyruvate; Glycolate; Acetate; 2-Oxoglutarate; Arsenite; Cd2+; chromate; Formate; Fumarate; GLCN; Glucuronate; Glycine; L-Inositol; L-Lactate; D-Mannose; Nitrite; PPi; Puromycin; Salicin; Sorbitol; Succinate; D-Galacturonate; L-Alanine; L-Asparagine; D-Lactate; Decanoate; ddca; Myristic acid; tetradecenoate; Palmitate; hexadecenoate; ocdca; octadecenoate; Hexanoate; octanoate; Hg2+; LACT; Maltotetraose; TRHL; Thiamin; Sucrose; D-Fructose; Pb; D-Arabinose; CoA; Maltoheptaose; L-Serine; Nicotinamide; Benzoate; GLUM; Glycerol; Xylitol; Taurine; Itaconate; D-Mannitol; Agmatine; CELB; Cytochrome c3+; Ubiquinol-8; Cytochrome c2+; Ubiquinone-8; NADP; mql7; Menaquinone 7; methymenaquinol 7; methylmenaquinone 7; Arsenate; GABA; Oxalate; GTP; Deoxycholate; Maltotridecaose-e0; Maltooctaose-e0; Maltohexaose-e0; Maltoundecaose-e0; Cholate; (5beta,7alpha,12alpha)-7,12-dihydroxy-3-oxocholan-24-oate; (3beta,5beta,7alpha,12alpha)-3,7,12-trihydroxycholan-24-oate; Cellulose-e0; Xylan-b-1-4-e0; Xylooligo-b-1-4-e0; 5-Methylthio-D-ribose; Propionate; Urea; (R)-1,2-Propanediol; 1,2-Propanediol; Acetaldehyde; HCN; DMSO; Methyl sulfide; Ethanol; Formaldehyde; D-Glyceraldehyde; H2O2; H2S; H2; indol; Nitrous oxide; NO; Propanal; (CH3)3NO; MTTL; Methane; CO; Methanol; N2; hn; n-Butanol; Acetone; 1,3-Propanediol; Butyrate; 3-(1H-indol-3-yl)propanoate; Phenylpropanoate; Phloretate; L-Isoleucine; L-Leucine; L-Tyrosine; 4-Hydroxyphenylacetate; S-Adenosyl-L-methionine; PAN.
Boundary reactions, cytosol, leaves the system: p-Cresol; Biomass.